A KEGG organism pathway
Organism: Rhizophagus irregularis (Eukaryotes > Fungi > Fungi incertae sedis > Mucoromycota)
Genes are placed on KEGG's reference pathway by orthology. The organism may not use every step.

Reactions:
  Nitrite => Ammonia. Ammonia + 3 NAD+ + 2 H2O <=> Nitrite + 3 NADH + 3 H+ (R00787, EC 1.7.1.4). Catalysed by nitrite reductase (NAD(P)H): OCT59_003012.

This pathway is Nitrogen cycle - Rhizophagus irregularis.
KEGG pathway rie01310
Class: Pathway map

This map is essentially the same as map00910 Nitrogen metabolism, but an emphasis here is how chemical compounds are transformed as a biogeochemical cycle and how different microorganisms are involved in specific transformation processes represented by KEGG module M numbers. They include: nitrogen fixation of converting atmospheric nitrogen to ammonia by diazotrophs, such as Rhizobium and Klebsiella, nitrification or oxidation of ammonia to nitrite and nitrate by denitrifying bacteria, such as Nitrosospira, denitrification or reduction of nitrate ultimately to molecular nitrogen by denitrifying bacteria, such as Pseudomonas, dissimilatory nitrate reduction from nitrate to ammonia by many bacteria including Enterobacteria, and annamox or anaerobic ammonium oxidation for conversion of nitrite and ammonium ion directly to molecular nitrogen by certain Planctomycetota. In the nitrogen cycle, eukaryotes are involved only in the energy-consuming assimilatory nitrate reduction. More details of organism groups responsible for each transformation step can be viewed from Taxonomy mapping.

Modules complete in this genome:
  Assimilatory nitrate reduction, nitrate => ammonia (M00531)
